Tryptophan metabolism in Helicobacter pylori Shi112
Subsystem of Path2Models BMID000000142699, a genome-scale metabolic model of Helicobacter pylori Shi112. It holds 3 reactions and 4 genes.
The model assigns no subsystems; reactions are grouped by the KEGG pathway of their KEGG reaction, so a group may be only a fragment of its pathway. Arrows are two-way because the pipeline did not curate directions.

1. Acetyl-CoA:acetyl-CoA C-acetyltransferase (MNXR341_i), EC 2.3.1.16, 2.3.1.9
   CoA + acetoacetyl-CoA(4-) <-> 2 acetyl-CoA(4-)  (intracellular)
   Genes: HPSH112_03570

2. R02670 (MNXR46091_i), EC 1.11.1.21, 1.11.1.6
   2 H(+) + 2 hydrogen peroxide + 2 superoxide + Cinnavalininate <-> 2 3-hydroxyanthranilate + 4 dioxygen  (intracellular)
   Genes: HPSH112_02580 or HPSH112_02630

3. Indole-3-acetamide amidohydrolase (MNXR55042_i), EC 3.5.1.4
   H2O + indole-3-acetamide <-> NH4(+) + indole-3-acetate  (intracellular)
   Genes: HPSH112_01770